blankName (saracardoso/Metabolic_Models): Glycosylphosphatidylinositol (GPI)-anchor biosynthesis
Organism: Homo sapiens
29 reactions and 25 genes.

1. MAR08379, EC 2.4.1.198
   PI pool + UDP-N-acetylglucosamine → H+ + N-acetyl-D-glucosaminylphosphatidylinositol + UDP  (cytosol)
   Genes: (PIGQ and PIGH and PIGC and PIGA) or HERC3 or PYURF or PIGP or PIGY

2. MAR08380, EC 3.5.1.89
   H2O + N-acetyl-D-glucosaminylphosphatidylinositol → 6-(alpha-D-glucosaminyl)-1-phosphatidyl-1D-myo-inositol + acetate  (cytosol)
   Genes: PIGL

3. MAR08381, EC 2.3.-.-
   6-(alpha-D-glucosaminyl)-1-phosphatidyl-1D-myo-inositol + palmitoyl-CoA → CoA + glucosaminyl-acylphosphatidylinositol  (cytosol)
   Genes: PIGW

4. MAR07185, EC 2.4.1.198
   PI pool + UDP-N-acetylglucosamine → H+ + N-acetyl-D-glucosaminylphosphatidylinositol + UDP  (endoplasmic reticulum)
   Genes: (PIGQ and PIGH and PIGC and PIGA) or HERC3 or PYURF or PIGP or PIGY

5. MAR07186, EC 3.5.1.89
   H2O + N-acetyl-D-glucosaminylphosphatidylinositol → 6-(alpha-D-glucosaminyl)-1-phosphatidyl-1D-myo-inositol + acetate  (endoplasmic reticulum)
   Genes: PIGL

6. MAR07187, EC 2.3.-.-
   6-(alpha-D-glucosaminyl)-1-phosphatidyl-1D-myo-inositol + palmitoyl-CoA → CoA + glucosaminyl-acylphosphatidylinositol  (endoplasmic reticulum)
   Genes: PIGW

7. MAR08383, EC 2.4.1.-
   dolichyl-phosphate-D-mannose + glucosaminyl-acylphosphatidylinositol → dolichyl-phosphate + H+ + mgacpail heparan sulfate  (endoplasmic reticulum)
   Genes: PIGM and PIGX

8. MAR08384, EC 2.4.1.-
   dolichyl-phosphate-D-mannose + mgacpail heparan sulfate → dolichyl-phosphate + H+ + m2gacpail heparan sulfate  (endoplasmic reticulum)
   Genes: PIGV

9. MAR08385, EC 2.4.1.-
   dolichyl-phosphate-D-mannose + m2gacpail heparan sulfate → dolichyl-phosphate + H+ + m3gacpail heparan sulfate  (endoplasmic reticulum)
   Genes: PIGB

10. MAR08393
   m3gacpail heparan sulfate + PE-LD pool → 1,2-diacylglycerol-LD-PE pool + em3gacpail heparan sulfate  (endoplasmic reticulum)
   Genes: PIGF or PIGO or PIGG

11. MAR08395
   em3gacpail heparan sulfate + PE-LD pool → 1,2-diacylglycerol-LD-PE pool + emem2gacpail heparan sulfate  (endoplasmic reticulum)
   Genes: PIGF or PIGG

12. MAR08399, EC 2.7.-.-
   emem2gacpail heparan sulfate + PE-LD pool → 1,2-diacylglycerol-LD-PE pool + gpi heparan sulfate  (endoplasmic reticulum)
   Genes: PIGN

13. MAR08404
   glycophosphatidylinositol-(GPI)-anchored-protein-precursor + gpi heparan sulfate → gpi_prot heparan sulfate + gpi_sig  (endoplasmic reticulum)
   Genes: PIGS and PIGU and PIGT and PIGK and GPAA1

14. MAR08405, EC 3.1.-.-
   gpi_prot heparan sulfate + H2O → dgpi_prot heparan sulfate + H+ + palmitate  (endoplasmic reticulum)
   Genes: PGAP1

15. MAR08397, EC 2.7.-.-
   em3gacpail heparan sulfate + PE-LD pool → 1,2-diacylglycerol-LD-PE pool + em2emgacpail heparan sulfate  (endoplasmic reticulum)
   Genes: PIGN Closed in the default model.

16. MAR08390, EC 2.4.1.-
   dolichyl-phosphate-D-mannose + em2emgacpail heparan sulfate → dolichyl-phosphate + H+ + mem2emgacpail heparan sulfate  (endoplasmic reticulum)
   Genes: PIGZ Closed in the default model.

17. MAR08407
   glycophosphatidylinositol-(GPI)-anchored-protein-precursor + mem2emgacpail heparan sulfate → gpi_sig + mem2emgacpail_prot heparan sulfate  (endoplasmic reticulum)
   Genes: PIGS and PIGU and PIGT and PIGK and GPAA1

18. MAR08398
   em2emgacpail heparan sulfate + PE-LD pool → 1,2-diacylglycerol-LD-PE pool + gpi heparan sulfate  (endoplasmic reticulum)
   Genes: PIGF or PIGG

19. MAR08402
   em2emgacpail heparan sulfate + glycophosphatidylinositol-(GPI)-anchored-protein-precursor → em2emgacpail_prot heparan sulfate + gpi_sig  (endoplasmic reticulum)
   Genes: PIGS and PIGU and PIGT and PIGK and GPAA1

20. MAR08403, EC 3.1.-.-
   em2emgacpail_prot heparan sulfate + H2O → dem2emgacpail_prot heparan sulfate + H+ + palmitate  (endoplasmic reticulum)
   Genes: PGAP1

21. MAR08394, EC 2.7.-.-
   m3gacpail heparan sulfate + PE-LD pool → 1,2-diacylglycerol-LD-PE pool + m2emgacpail heparan sulfate  (endoplasmic reticulum)
   Genes: PIGN Closed in the default model.

22. MAR08389, EC 2.4.1.-
   dolichyl-phosphate-D-mannose + m2emgacpail heparan sulfate → dolichyl-phosphate + H+ + m3emgacpail heparan sulfate  (endoplasmic reticulum)
   Genes: PIGZ

23. MAR08401
   m3emgacpail heparan sulfate + PE-LD pool → 1,2-diacylglycerol-LD-PE pool + mem2emgacpail heparan sulfate  (endoplasmic reticulum)
   Genes: PIGF or PIGO or PIGG

24. MAR08396
   m2emgacpail heparan sulfate + PE-LD pool → 1,2-diacylglycerol-LD-PE pool + em2emgacpail heparan sulfate  (endoplasmic reticulum)
   Genes: PIGF or PIGO or PIGG

25. MAR08406
   glycophosphatidylinositol-(GPI)-anchored-protein-precursor + m3gacpail heparan sulfate → gpi_sig + m3gacpail_prot heparan sulfate  (endoplasmic reticulum)
   Genes: PIGS and PIGU and PIGT and PIGK and GPAA1

26. MAR08392, EC 2.7.-.-
   m2gacpail heparan sulfate + PE-LD pool → 1,2-diacylglycerol-LD-PE pool + memgacpail heparan sulfate  (endoplasmic reticulum)
   Genes: PIGN Closed in the default model.

27. MAR08388, EC 2.4.1.-
   dolichyl-phosphate-D-mannose + memgacpail heparan sulfate → dolichyl-phosphate + H+ + m2emgacpail heparan sulfate  (endoplasmic reticulum)
   Genes: PIGB

28. MAR08391, EC 2.7.-.-
   mgacpail heparan sulfate + PE-LD pool → 1,2-diacylglycerol-LD-PE pool + emgacpail heparan sulfate  (endoplasmic reticulum)
   Genes: PIGN

29. MAR08387, EC 2.4.1.-
   dolichyl-phosphate-D-mannose + emgacpail heparan sulfate → dolichyl-phosphate + H+ + memgacpail heparan sulfate  (endoplasmic reticulum)
   Genes: PIGV